HepG2_ecModel_batch_MEM (SysBioChalmers/EnzymeConstrained_humanModels): genome-scale metabolic model of an organism or community that the file does not name
File HepG2_ecModel_batch_MEM.mat in the GitHub repository SysBioChalmers/EnzymeConstrained_humanModels.
Automatically generated model for RNA - Hep-G2

The model has 22439 reactions, 9120 metabolites and 2273 genes. Metabolites by compartment: cytosol 3025, extracellular 2519, mitochondria 1208, endoplasmic reticulum 890, peroxisome 577, lysosome 435, Golgi apparatus 341, nucleus 125.
The model file names no subsystems; reactions are grouped by the subsystem or pathway that their identifiers have in BiGG, VMH, KEGG or MetaCyc, so a group may be only a fragment of its pathway.

Subsystems (reactions, genes):
- Transport: 16366, 2060
- Reactions with no subsystem: 3167, 1609
- Transport, extracellular: 1276, 126
- Exchange reactions: 501, 0
- Transport, mitochondrial: 297, 36
- Carnitine shuttle (endoplasmic reticular): 115, 1
- Carnitine shuttle (mitochondrial): 110, 2
- Transport, endoplasmic reticular: 95, 8
- Transport, lysosomal: 94, 14
- Transport, peroxisomal: 80, 10
- Transport, nuclear: 45, 2
- Bile acid recycling: 44, 7
- Transport, Golgi apparatus: 44, 16
- Pool reactions: 19, 5
- Retinol metabolism: 18, 1
- Artificial: 16, 0
- Phenylalanine, tyrosine and tryptophan biosynthesis: 9, 0
- Omega-3 fatty acid metabolism: 9, 1
- Transport, lysosome to ER: 8, 0
- Arginine and proline metabolism: 6, 1
- Carnitine shuttle (peroxisomal): 6, 2
- Sphingolipid metabolism: 6, 1
- Chondroitin sulfate degradation: 6, 0
- Protein assembly: 5, 0
- Leukotriene metabolism: 5, 0
- Glycine, serine and threonine metabolism: 4, 1
- Lysine metabolism: 4, 0
- Omega-6 fatty acid metabolism: 4, 0
- Terpenoid backbone biosynthesis: 4, 0
- Vitamin E metabolism: 4, 0
- Pyrimidine metabolism: 3, 2
- Alanine, aspartate and glutamate metabolism: 3, 1
- Other amino acid: 3, 0
- Amino sugar and nucleotide sugar metabolism: 3, 1
- N-glycan metabolism: 3, 0
- Steroid metabolism: 3, 0
- Glycerophospholipid metabolism: 3, 0
- Heparan sulfate degradation: 3, 0
- Inositol phosphate metabolism: 3, 0
- Metabolism of xenobiotics by cytochrome P450: 3, 0
- Nucleotide metabolism: 2, 0
- Arachidonic acid metabolism: 2, 0
- Eicosanoid metabolism: 2, 0
- Carnitine shuttle (cytosolic): 2, 0
- Glycosylphosphatidylinositol (GPI)-anchor biosynthesis: 2, 1
- Biotin metabolism: 2, 0
- Porphyrin metabolism: 2, 0
- Isolated: 2, 0
- Transport, Golgi to lysosome: 2, 0
- Artificial reactions: 2, 0
- Pyruvate metabolism: 1, 1
- Tryptophan metabolism: 1, 0
- Cysteine and methionine metabolism: 1, 0
- beta-Alanine metabolism: 1, 0
- Protein modification: 1, 0
- Protein degradation: 1, 0
- Sulfur metabolism: 1, 0
- Tricarboxylic acid cycle and glyoxylate/dicarboxylate metabolism: 1, 0
- ROS detoxification: 1, 0
- Beta oxidation of even-chain fatty acids (peroxisomal): 1, 0
- Beta oxidation of odd-chain fatty acids (mitochondrial): 1, 0
- Formation and hydrolysis of cholesterol esters: 1, 0
- Glycosphingolipid biosynthesis-globo series: 1, 0
- Glycosphingolipid biosynthesis-lacto and neolacto series: 1, 0
- Glycosphingolipid metabolism: 1, 1
- Chondroitin / heparan sulfate biosynthesis: 1, 0
- Keratan sulfate degradation: 1, 0
- Pantothenate and CoA biosynthesis: 1, 0
- Ascorbate and aldarate metabolism: 1, 2
- Vitamin B12 metabolism: 1, 0
- Vitamin D metabolism: 1, 0
- Exchange and demand reactions: 1, 0